Cardiolipin Biosynthesis CL(8:0/10:0/i-15:0/a-21:0) (SMP0228435)

Organism: Homo sapiens
Category: Metabolite Pathway / Metabolic

Description:
Cardiolipin (CL) is an important component of the inner mitochondrial membrane where it constitutes about 20% of the total lipid composition. It is essential for the optimal function of numerous enzymes that are involved in mitochondrial energy metabolism (Wikipedia). Cardiolipin biosynthesis occurs mainly in the mitochondria, but there also exists an alternative synthesis route for CDP-diacylglycerol that takes place in the endoplasmic reticulum. This second route may supplement this pathway. All membrane-localized enzymes are coloured dark green in the image. First, dihydroxyacetone phosphate (or glycerone phosphate) from glycolysis is used by the cytosolic enzyme glycerol-3-phosphate dehydrogenase [NAD(+)] to synthesize sn-glycerol 3-phosphate. Second, the mitochondrial outer membrane enzyme glycerol-3-phosphate acyltransferase esterifies an acyl-group to the sn-1 position of sn-glycerol 3-phosphate to form 1-acyl-sn-glycerol 3-phosphate (lysophosphatidic acid or LPA). Third, the enzyme 1-acyl-sn-glycerol-3-phosphate acyltransferase converts LPA into phosphatidic acid (PA or 1,2-diacyl-sn-glycerol 3-phosphate) by esterifying an acyl-group to the sn-2 position of the glycerol backbone. PA is then transferred to the inner mitochondrial membrane to continue cardiolipin synthesis. Fourth, magnesium-dependent phosphatidate cytidylyltransferase catalyzes the conversion of PA into CDP-diacylglycerol. Fifth, CDP-diacylglycerol--glycerol-3-phosphate 3-phosphatidyltransferase synthesizes phosphatidylglycerophosphate (PGP). Sixth, phosphatidylglycerophosphatase and protein-tyrosine phosphatase dephosphorylates PGP to form phosphatidylglycerol (PG). Last, cardiolipin synthase catalyzes the synthesis of cardiolipin by transferring a phosphatidyl group from a second CDP-diacylglycerol to PG. It requires a divalent metal cation cofactor.

Reactions among these elements:
1. Dihydroxyacetone phosphate + NADH => Glycerol 3-phosphate + NAD; catalysed by Glycerol-3-phosphate dehydrogenase [NAD(+)], cytoplasmic (GPD1)
2. Octanoyl-CoA + Glycerol 3-phosphate => Coenzyme A + LysoPA(8:0/0:0); catalysed by Glycerol-3-phosphate acyltransferase (GPAM)

Proteins:
Glycerol-3-phosphate dehydrogenase [NAD(+)], cytoplasmic (GPD1, P21695); 1-Acyl-sn-glycerol-3-phosphate acyltransferase epsilon (AGPAT5, Q9NUQ2); Phosphatidate cytidylyltransferase 2 (CDS2, O95674); CDP-diacylglycerol--glycerol-3-phosphate 3-phosphatidyltransferase, mitochondrial (PGS1, Q32NB8); Phosphatidylglycerophosphatase and protein-tyrosine phosphatase 1 (PTPMT1, Q8WUK0); Cardiolipin synthase (CRLS1, Q9UJA2); Glycerol-3-phosphate acyltransferase

Genes in the diagram:
GPAM

Metabolites:
CDP-DG(i-15:0/a-21:0); Coenzyme A; Cytidine monophosphate; Cytidine triphosphate; Decanoyl-CoA; Dihydroxyacetone phosphate; Glycerol 3-phosphate; Hydrogen Ion; LysoPA(8:0/0:0); NAD; NADH; Octanoyl-CoA; PA(8:0/10:0); PG(16:0/16:0); Phosphate; Pyrophosphate; Water

References:
PMID 16678169, PMID 21173190, PMID 22409430, PMID 16460752, PMID 24549054, PMID 7772607, PMID 14702039, PMID 17974005